A KEGG organism pathway
Organism: Geothrix sp. L227-G1 (Prokaryotes > Bacteria > Acidobacteriota > Geothrix)
Projected from a reference pathway through KEGG orthologs, so not all of it need apply to this organism.
Only part of this genome's gene assignments is listed here.

Reaction sequence 1 (genes listed for only part of it):
(1) D-Fructose 6-phosphate => D-Glucosamine 6-phosphate. L-Glutamine + D-Fructose 6-phosphate <=> L-Glutamate + D-Glucosamine 6-phosphate (R00768, EC 2.6.1.16). Catalysed by glutamine---fructose-6-phosphate transaminase (isomerizing): glmS (QOZ81_000747).
(2) D-Glucosamine 6-phosphate <=> alpha-D-Glucosamine 1-phosphate. Reaction R02060.
(3) alpha-D-Glucosamine 1-phosphate => N-Acetyl-alpha-D-glucosamine 1-phosphate. Acetyl-CoA + alpha-D-Glucosamine 1-phosphate <=> CoA + N-Acetyl-alpha-D-glucosamine 1-phosphate (R05332, EC 2.3.1.157). Catalysed by bifunctional UDP-N-acetylglucosamine pyrophosphorylase / glucosamine-1-phosphate N-acetyltransferase: glmU (QOZ81_001736).
(4) N-Acetyl-alpha-D-glucosamine 1-phosphate => UDP-N-acetyl-alpha-D-glucosamine. UTP + N-Acetyl-alpha-D-glucosamine 1-phosphate <=> Diphosphate + UDP-N-acetyl-alpha-D-glucosamine (R00416, EC 2.7.7.23). Catalysed by bifunctional UDP-N-acetylglucosamine pyrophosphorylase / glucosamine-1-phosphate N-acetyltransferase: glmU.
(5) UDP-N-acetyl-alpha-D-glucosamine => UDP-N-acetyl-3-(1-carboxyvinyl)-D-glucosamine. Phosphoenolpyruvate + UDP-N-acetyl-alpha-D-glucosamine <=> UDP-N-acetyl-3-(1-carboxyvinyl)-D-glucosamine + Orthophosphate (R00660, EC 2.5.1.7). Catalysed by UDP-N-acetylglucosamine 1-carboxyvinyltransferase: murA (QOZ81_002757).
(6) UDP-N-acetyl-3-(1-carboxyvinyl)-D-glucosamine => UDP-N-acetylmuramate. UDP-N-acetylmuramate + NAD+ <=> UDP-N-acetyl-3-(1-carboxyvinyl)-D-glucosamine + NADH + H+ (R03191, EC 1.3.1.98). Catalysed by UDP-N-acetylmuramate dehydrogenase: murB (QOZ81_002879). Alternatively: UDP-N-acetylmuramate + NADP+ <=> UDP-N-acetyl-3-(1-carboxyvinyl)-D-glucosamine + NADPH + H+ (R03192, EC 1.3.1.98). Catalysed by UDP-N-acetylmuramate dehydrogenase: murB.

Further reactions:
D-Glucose 1-phosphate <=> UDP-glucose. UTP + D-Glucose 1-phosphate <=> Diphosphate + UDP-glucose (R00289, EC 2.7.7.9). Catalysed by UTP--glucose-1-phosphate uridylyltransferase: galU (QOZ81_003161).
Chitobiose => N-Acetyl-D-glucosamine. Chitobiose + H2O <=> 2 N-Acetyl-D-glucosamine (R00022, EC 3.2.1.52). Catalysed by beta-N-acetylhexosaminidase: QOZ81_002660.
D-Glucose 1-phosphate <=> ADP-glucose. ATP + D-Glucose 1-phosphate <=> Diphosphate + ADP-glucose (R00948, EC 2.7.7.27). Catalysed by glucose-1-phosphate adenylyltransferase: glgC (QOZ81_000971), glgC (QOZ81_002893).
D-Glucose 1-phosphate <=> CDP-glucose. CTP + D-Glucose 1-phosphate <=> Diphosphate + CDP-glucose (R00956, EC 2.7.7.33). Catalysed by glucose-1-phosphate cytidylyltransferase: rfbF (QOZ81_000087).

The pathway described above: Amino sugar and nucleotide sugar metabolism - Geothrix sp. L227-G1
KEGG pathway get00520
Class: Metabolism > Glycan biosynthesis and metabolism

Modules complete in this genome:
UDP-Glc biosynthesis, Glc => UDP-Glc (M00549)
UDP-GlcNAc biosynthesis, prokaryotes, Fru-6P => UDP-GlcNAc (M00909)
UDP-MurNAc biosynthesis, Fru-6P => UDP-MurNAc (M00995)
